# Metabolic pathways - Caulobacter mirabilis (part 8 of 8)
KEGG pathway cmb01100
Organism: Caulobacter mirabilis (Prokaryotes > Bacteria > Alphaproteobacteria > Caulobacter)
Projected from a reference pathway through KEGG orthologs, so not all of it need apply to this organism.

[Further reactions]
Glutathione <=> Cys-Gly. Glutathione + H2O <=> Cys-Gly + L-Glutamate (R00494, EC 3.4.19.13). Catalysed by gamma-glutamyltranspeptidase / glutathione hydrolase: CSW64_04020, ggt (CSW64_04405), CSW64_18280, ggt (CSW64_18285).
Cys-Gly <=> Glycine + L-Cysteine. Cys-Gly + H2O <=> L-Cysteine + Glycine (R00899, EC 3.4.11.1, 3.4.11.2). Catalysed by leucyl aminopeptidase: CSW64_12845, CSW64_19180; aminopeptidase N: CSW64_06940.
Glutathione <=> (5-L-Glutamyl)-L-amino acid. Glutathione + L-Amino acid <=> Cys-Gly + (5-L-Glutamyl)-L-amino acid (R01262, EC 2.3.2.2). Catalysed by gamma-glutamyltranspeptidase / glutathione hydrolase: CSW64_04020, ggt, CSW64_18280.
Glutathione <=> R-S-Glutathione. RX + Glutathione <=> Halide + R-S-Glutathione (R03522, EC 2.5.1.18). Catalysed by glutathione S-transferase: CSW64_00485, CSW64_03625, CSW64_06350, CSW64_07045, CSW64_07935, CSW64_08090, CSW64_09695, CSW64_09705, CSW64_10790, CSW64_13920, CSW64_15155, CSW64_15665, CSW64_15680, CSW64_15875, CSW64_15885, CSW64_17355, CSW64_19030, CSW64_21045, CSW64_21605, CSW64_21635.
R-S-Glutathione <=> R-S-Cysteinylglycine. R-S-Glutathione + H2O <=> R-S-Cysteinylglycine + L-Glutamate (R03916, EC 2.3.2.2). Catalysed by gamma-glutamyltranspeptidase / glutathione hydrolase: CSW64_04020, ggt, CSW64_18280.
R-S-Cysteinylglycine <=> S-Substituted L-cysteine. R-S-Cysteinylglycine + H2O <=> S-Substituted L-cysteine + Glycine (R04951, EC 3.4.11.1, 3.4.11.2). Catalysed by leucyl aminopeptidase: CSW64_12845, CSW64_19180; aminopeptidase N: CSW64_06940.
Glutathione disulfide <=> Glutathione. 2 Glutathione + NADP+ <=> Glutathione disulfide + NADPH + H+ (R00115, EC 1.8.1.7). Catalysed by glutathione reductase (NADPH): gor (CSW64_08400).
Glutathione <=> 5-Oxoproline + Cys-Gly. Glutathione <=> Cys-Gly + 5-Oxoproline (R11861, EC 4.3.2.7). Catalysed by glutathione-specific gamma-glutamylcyclotransferase: CSW64_14955.
Glutathione disulfide <=> Glutathione. Hydrogen peroxide + 2 Glutathione <=> Glutathione disulfide + 2 H2O (R00274, EC 1.11.1.9). Catalysed by glutathione peroxidase: CSW64_08475.
Glutathione disulfide <=> Glutathione. 2 Glutathione + ROOH <=> Glutathione disulfide + H2O + ROH (R12578, EC 1.11.1.27). Catalysed by glutaredoxin/glutathione-dependent peroxiredoxin: CSW64_18535.
Nitroalkane <=> Nitrite. Ethylnitronate + Oxygen + Reduced FMN <=> Acetaldehyde + Nitrite + FMN + H2O (R00025, EC 1.13.12.16). Catalysed by nitronate monooxygenase: CSW64_06130, CSW64_14620.
Peptide <=> L-Proline. Peptide + H2O <=> L-Proline + Peptide (R00135, EC 3.4.11.5). Catalysed by proline iminopeptidase: pip (CSW64_15745).
4-Hydroxy-2-oxoglutarate <=> Glyoxylate. 4-Hydroxy-2-oxoglutarate <=> Pyruvate + Glyoxylate (R00470, EC 4.1.3.42). Catalysed by 2-dehydro-3-deoxyphosphogluconate aldolase / (4S)-4-hydroxy-2-oxoglutarate aldolase: CSW64_11665.
L-Asparagine <=> L-Aspartate. L-Asparagine + H2O <=> L-Aspartate + Ammonia (R00485, EC 3.5.1.1). Catalysed by L-asparaginase / beta-aspartyl-peptidase: CSW64_07295, CSW64_13540, CSW64_21090.
L-Asparagine <=> L-Aspartate. ATP + L-Aspartate + L-Glutamine + H2O <=> AMP + Diphosphate + L-Asparagine + L-Glutamate (R00578, EC 6.3.5.4). Catalysed by asparagine synthase (glutamine-hydrolysing): asnB (CSW64_01315), asnB (CSW64_05525).
ITP <=> IMP. ITP + H2O <=> IMP + Diphosphate (R00720, EC 3.6.1.66). Catalysed by XTP/dITP diphosphohydrolase: rdgB; nucleoside triphosphate diphosphatase: CSW64_11450.
ITP <=> IDP. ATP + IDP <=> ADP + ITP (R00722, EC 2.7.4.6). Catalysed by nucleoside-diphosphate kinase: CSW64_12795.
Ethanol <=> Acetaldehyde. Ethanol + NAD+ <=> Acetaldehyde + NADH + H+ (R00754, EC 1.1.1.1). Catalysed by S-(hydroxymethyl)glutathione dehydrogenase / alcohol dehydrogenase: CSW64_03820, CSW64_06135.
Acyl-[acyl-carrier protein] <=> trans-2,3-Dehydroacyl-[acyl-carrier protein]. Acyl-[acyl-carrier protein] + NADP+ <=> trans-2,3-Dehydroacyl-[acyl-carrier protein] + NADPH + H+ (R01404, EC 1.3.1.10). Catalysed by enoyl-[acyl-carrier protein] reductase I: CSW64_20865.
Cob(I)alamin <=> Cobamide coenzyme. ATP + Cob(I)alamin <=> Triphosphate + Cobamide coenzyme (R01492, EC 2.5.1.17). Catalysed by cob(I)alamin adenosyltransferase: CSW64_18995; cob(I)alamin adenosyltransferase: cobO.
Deoxycytidine <=> dCMP. dCMP + H2O <=> Deoxycytidine + Orthophosphate (R01664, EC 3.1.3.5, 3.1.3.89). Catalysed by 5'/3'-nucleotidase: CSW64_08590; 5'-nucleotidase: CSW64_14105; 5'-nucleotidase / UDP-sugar diphosphatase: CSW64_09260.
Pyridoxal <=> Pyridoxamine. Pyridoxamine + H2O + Oxygen <=> Pyridoxal + Ammonia + Hydrogen peroxide (R01710, EC 1.4.3.5). Catalysed by pyridoxamine 5'-phosphate oxidase: pdxH.
Pyridoxal <=> Pyridoxine. Pyridoxine + Oxygen <=> Pyridoxal + Hydrogen peroxide (R01711, EC 1.4.3.5). Catalysed by pyridoxamine 5'-phosphate oxidase: pdxH.
(R)-S-Lactoylglutathione <=> (R)-Lactate. (R)-S-Lactoylglutathione + H2O <=> Glutathione + (R)-Lactate (R01736, EC 3.1.2.6). Catalysed by hydroxyacylglutathione hydrolase: gloB (CSW64_04460), CSW64_09970.
O-Acetyl-L-homoserine <=> L-Homoserine. Acetyl-CoA + L-Homoserine <=> CoA + O-Acetyl-L-homoserine (R01776, EC 2.3.1.31). Catalysed by homoserine O-acetyltransferase/O-succinyltransferase: CSW64_04430.
Quinate <=> 3-Dehydroquinate. Quinate + PQQ <=> PQQH2 + 3-Dehydroquinate (R01873, EC 1.1.5.8). Catalysed by quinate dehydrogenase (quinone): CSW64_08740.
Imidazole-4-acetaldehyde <=> Imidazole-4-acetate. Imidazole-4-acetaldehyde + NAD+ + H2O <=> Imidazole-4-acetate + NADH + H+ (R04065, EC 1.2.1.3). Catalysed by aldehyde dehydrogenase (NAD+): CSW64_17620.
N-Methylhistamine <=> Methylimidazole acetaldehyde. N-Methylhistamine + H2O + Oxygen <=> Methylimidazole acetaldehyde + Ammonia + Hydrogen peroxide (R04674, EC 1.4.3.4). Catalysed by monoamine oxidase: CSW64_16195.
Nicotinamide-beta-riboside <=> Nicotinamide D-ribonucleotide. Nicotinamide D-ribonucleotide + H2O <=> Nicotinamide-beta-riboside + Orthophosphate (R02323, EC 3.1.3.5). Catalysed by 5'/3'-nucleotidase: CSW64_08590; 5'-nucleotidase / UDP-sugar diphosphatase: CSW64_09260.
Nicotinamide D-ribonucleotide <=> NAD+. NAD+ + H2O <=> AMP + Nicotinamide D-ribonucleotide (R00103, EC 3.6.1.22, 3.6.1.9). Catalysed by NAD+ diphosphatase: CSW64_19220; nucleoside triphosphate diphosphatase: CSW64_11450.
Nicotinamide D-ribonucleotide <=> NAD+. ATP + Nicotinamide D-ribonucleotide <=> Diphosphate + NAD+ (R00137, EC 2.7.7.18). Catalysed by nicotinate-nucleotide adenylyltransferase: CSW64_01710.
Nicotinamide D-ribonucleotide <=> Nicotinamide. Nicotinamide D-ribonucleotide + Diphosphate <=> Nicotinamide + 5-Phospho-alpha-D-ribose 1-diphosphate (R01271, EC 2.4.2.12). Catalysed by nicotinamide phosphoribosyltransferase: CSW64_01885.
Nicotinamide D-ribonucleotide <=> Nicotinate D-ribonucleotide. Nicotinamide D-ribonucleotide + H2O <=> Nicotinate D-ribonucleotide + Ammonia (R02322, EC 3.5.1.42). Catalysed by nicotinamide-nucleotide amidase: CSW64_06250, CSW64_11515.
L-Rhamnose <=> L-Rhamnulose (R02437, EC 5.3.1.14). Catalysed by L-rhamnose isomerase / sugar isomerase: rhaI (CSW64_08325).
Deoxyuridine <=> dUMP. dUMP + H2O <=> Deoxyuridine + Orthophosphate (R02102, EC 3.1.3.5, 3.1.3.89). Catalysed by 5'/3'-nucleotidase: CSW64_08590; 5'-nucleotidase: CSW64_14105; 5'-nucleotidase / UDP-sugar diphosphatase: CSW64_09260.
(R)-S-Lactoylglutathione <=> Methylglyoxal. (R)-S-Lactoylglutathione <=> Glutathione + Methylglyoxal (R02530, EC 4.4.1.5). Catalysed by lactoylglutathione lyase: CSW64_08830.
beta-D-Fructose 6-phosphate <=> alpha-D-Glucose 6-phosphate. alpha-D-Glucose 6-phosphate <=> beta-D-Fructose 6-phosphate (R02740, EC 5.3.1.9). Catalysed by glucose-6-phosphate isomerase: CSW64_01945.
3-Oxoacyl-[acyl-carrier protein] <=> (3R)-3-Hydroxyacyl-[acyl-carrier protein]. (3R)-3-Hydroxyacyl-[acyl-carrier protein] + NADP+ <=> 3-Oxoacyl-[acyl-carrier protein] + NADPH + H+ (R02767, EC 1.1.1.100). Catalysed by 3-oxoacyl-[acyl-carrier protein] reductase: CSW64_00150, CSW64_10905, fabG, CSW64_18625, CSW64_19795.
(3R)-3-Hydroxyacyl-[acyl-carrier protein] <=> trans-2,3-Dehydroacyl-[acyl-carrier protein]. (3R)-3-Hydroxyacyl-[acyl-carrier protein] <=> trans-2,3-Dehydroacyl-[acyl-carrier protein] + H2O (R10208, EC 4.2.1.59). Catalysed by 3-hydroxyacyl-[acyl-carrier protein] dehydratase / trans-2-decenoyl-[acyl-carrier protein] isomerase: CSW64_20850; 3-hydroxyacyl-[acyl-carrier-protein] dehydratase: fabZ.
UDP-N-acetylmuramoyl-L-alanine <=> UDP-N-acetylmuramoyl-L-alanyl-D-glutamate. ATP + UDP-N-acetylmuramoyl-L-alanine + D-Glutamate <=> ADP + Orthophosphate + UDP-N-acetylmuramoyl-L-alanyl-D-glutamate (R02783, EC 6.3.2.9). Catalysed by UDP-N-acetylmuramoylalanine--D-glutamate ligase: CSW64_16070.
UDP-N-acetylmuramoyl-L-alanyl-gamma-D-glutamyl-L-lysine <=> UDPMurNAc(oyl-L-Ala-D-gamma-Glu-L-Lys-D-Ala-D-Ala). ATP + UDP-N-acetylmuramoyl-L-alanyl-gamma-D-glutamyl-L-lysine + D-Alanyl-D-alanine <=> ADP + Orthophosphate + UDPMurNAc(oyl-L-Ala-D-gamma-Glu-L-Lys-D-Ala-D-Ala) (R04573, EC 6.3.2.10). Catalysed by UDP-N-acetylmuramoyl-tripeptide--D-alanyl-D-alanine ligase: CSW64_16080.
UDPMurNAc(oyl-L-Ala-D-gamma-Glu-L-Lys-D-Ala-D-Ala) <=> MurAc(oyl-L-Ala-D-gamma-Glu-L-Lys-D-Ala-D-Ala)-diphospho-undecaprenol. UDPMurNAc(oyl-L-Ala-D-gamma-Glu-L-Lys-D-Ala-D-Ala) + di-trans,poly-cis-Undecaprenyl phosphate <=> UMP + MurAc(oyl-L-Ala-D-gamma-Glu-L-Lys-D-Ala-D-Ala)-diphospho-undecaprenol (R05629, EC 2.7.8.13). Catalysed by phospho-N-acetylmuramoyl-pentapeptide-transferase: CSW64_16075.
MurAc(oyl-L-Ala-D-gamma-Glu-L-Lys-D-Ala-D-Ala)-diphospho-undecaprenol <=> Undecaprenyl-diphospho-N-acetylmuramoyl-(N-acetylglucosamine)-L-alanyl-gamma-D-glutamyl-L-lysyl-D-alanyl-D-alanine. MurAc(oyl-L-Ala-D-gamma-Glu-L-Lys-D-Ala-D-Ala)-diphospho-undecaprenol + UDP-N-acetyl-alpha-D-glucosamine <=> Undecaprenyl-diphospho-N-acetylmuramoyl-(N-acetylglucosamine)-L-alanyl-gamma-D-glutamyl-L-lysyl-D-alanyl-D-alanine + UDP (R05662, EC 2.4.1.227). Catalysed by UDP-N-acetylglucosamine--N-acetylmuramyl-(pentapeptide) pyrophosphoryl-undecaprenol N-acetylglucosamine transferase: murG.
XTP <=> Xanthosine 5'-phosphate. XTP + H2O <=> Xanthosine 5'-phosphate + Diphosphate (R02720, EC 3.6.1.66). Catalysed by XTP/dITP diphosphohydrolase: rdgB.
5-Hydroxyindoleacetaldehyde <=> Serotonin. Serotonin + H2O + Oxygen <=> 5-Hydroxyindoleacetaldehyde + Ammonia + Hydrogen peroxide (R02908, EC 1.4.3.4). Catalysed by monoamine oxidase: CSW64_16195.
Pantetheine <=> Pantetheine 4'-phosphate. ATP + Pantetheine <=> ADP + Pantetheine 4'-phosphate (R02971, EC 2.7.1.33). Catalysed by type III pantothenate kinase: CSW64_11855.
Leukotriene B4 <=> Leukotriene A4. Leukotriene A4 + H2O <=> Leukotriene B4 (R03057, EC 3.3.2.6). Catalysed by leukotriene-A4 hydrolase: CSW64_15340.
UDP-N-acetylmuramoyl-L-alanine <=> UDP-N-acetylmuramate. ATP + UDP-N-acetylmuramate + L-Alanine <=> ADP + Orthophosphate + UDP-N-acetylmuramoyl-L-alanine (R03193, EC 6.3.2.8). Catalysed by UDP-N-acetylmuramate--alanine ligase: CSW64_16050.
4-Trimethylammoniobutanal <=> 4-Trimethylammoniobutanoate. 4-Trimethylammoniobutanal + NAD+ + H2O <=> 4-Trimethylammoniobutanoate + NADH + H+ (R03283, EC 1.2.1.3). Catalysed by aldehyde dehydrogenase (NAD+): CSW64_17620.
3-Carboxy-cis,cis-muconate <=> 3,4-Dihydroxybenzoate. 3,4-Dihydroxybenzoate + Oxygen <=> 3-Carboxy-cis,cis-muconate (R01631, EC 1.13.11.3). Catalysed by protocatechuate 3,4-dioxygenase, beta subunit: CSW64_06180.
2',3'-Cyclic AMP <=> 3'-AMP. 2',3'-Cyclic AMP + H2O <=> 3'-AMP (R03537, EC 3.1.4.16). Catalysed by 2',3'-cyclic-nucleotide 2'-phosphodiesterase: CSW64_02830.
3'-AMP <=> Adenosine. 3'-AMP + H2O <=> Adenosine + Orthophosphate (R01562, EC 3.1.3.6). Catalysed by 5'/3'-nucleotidase: CSW64_08590.
2',3'-Cyclic UMP <=> 3'-UMP. 2',3'-Cyclic UMP + H2O <=> 3'-UMP (R03538, EC 3.1.4.16). Catalysed by 2',3'-cyclic-nucleotide 2'-phosphodiesterase: CSW64_02830.
3'-UMP <=> Uridine. 3'-UMP + H2O <=> Uridine + Orthophosphate (R01877, EC 3.1.3.6). Catalysed by 5'/3'-nucleotidase: CSW64_08590.
Carbamate <=> Carbamoyl phosphate. ATP + Carbamate <=> ADP + Carbamoyl phosphate (R01395, EC 6.3.5.5). Catalysed by carbamoyl-phosphate synthase large subunit: CSW64_03650; carbamoyl-phosphate synthase small subunit: CSW64_03665.
D-Allose 6-phosphate <=> D-Allulose 6-phosphate (R09030, EC 5.3.1.6). Catalysed by ribose 5-phosphate isomerase B: CSW64_18325.
L-Selenocysteine <=> L-Alanine + Hydrogen selenide. L-Selenocysteine + Reduced acceptor <=> Hydrogen selenide + L-Alanine + Acceptor (R03599, EC 4.4.1.16). Catalysed by cysteine desulfurase / selenocysteine lyase: CSW64_12480.
5,6-Dihydroxyindole <=> Indole-5,6-quinone. 2 5,6-Dihydroxyindole + Oxygen <=> 2 Indole-5,6-quinone + 2 H2O (R04884, EC 1.14.18.1). Catalysed by tyrosinase: CSW64_03300, CSW64_10860.
Aminoacetone <=> Methylglyoxal. Aminoacetone + H2O + Oxygen <=> Methylglyoxal + Ammonia + Hydrogen peroxide (R02529, EC 1.4.3.4). Catalysed by monoamine oxidase: CSW64_16195.
Phylloquinone <=> Phylloquinol. Phylloquinone + NADH + H+ <=> Phylloquinol + NAD+ (R03816, EC 1.6.5.2). Catalysed by NAD(P)H dehydrogenase (quinone): CSW64_13710, CSW64_14940; NAD(P)H dehydrogenase (quinone): CSW64_07905; NAD(P)H dehydrogenase (quinone): CSW64_19710.
Glutaminyl-tRNA <=> L-Glutamyl-tRNA(Gln). Glutaminyl-tRNA + L-Glutamate + Orthophosphate + ADP <=> L-Glutamyl-tRNA(Gln) + L-Glutamine + ATP + H2O (R03905, EC 6.3.5.7). Catalysed by aspartyl-tRNA(Asn)/glutamyl-tRNA(Gln) amidotransferase subunit A: CSW64_09785; aspartyl-tRNA(Asn)/glutamyl-tRNA(Gln) amidotransferase subunit B: CSW64_09790; aspartyl-tRNA(Asn)/glutamyl-tRNA(Gln) amidotransferase subunit C: CSW64_09780.
2',3'-Cyclic CMP <=> 3'-CMP. 2',3'-Cyclic CMP + H2O <=> 3'-CMP (R03929, EC 3.1.4.16). Catalysed by 2',3'-cyclic-nucleotide 2'-phosphodiesterase: CSW64_02830.
3'-CMP <=> Cytidine. 3'-CMP + H2O <=> Cytidine + Orthophosphate (R02370, EC 3.1.3.6). Catalysed by 5'/3'-nucleotidase: CSW64_08590.
3-Hydroxyisovaleryl-CoA <=> 3-Methylcrotonyl-CoA. 3-Hydroxyisovaleryl-CoA <=> 3-Methylcrotonyl-CoA + H2O (R04137, EC 4.2.1.17). Catalysed by 3-hydroxyacyl-CoA dehydrogenase / enoyl-CoA hydratase / 3-hydroxybutyryl-CoA epimerase: CSW64_01525.
Globoside <=> alpha-D-Galactosyl-(1->4)-beta-D-galactosyl-(1->4)-beta-D-glucosyl-(1<->1)-ceramide. alpha-D-Galactosyl-(1->4)-beta-D-galactosyl-(1->4)-beta-D-glucosyl-(1<->1)-ceramide + N-Acetyl-D-galactosamine <=> Globoside + H2O (R04184, EC 3.2.1.52). Catalysed by hexosaminidase: CSW64_16295, CSW64_17900.
(2S,3S)-3-Hydroxy-2-methylbutanoyl-CoA <=> 2-Methylacetoacetyl-CoA. (2S,3S)-3-Hydroxy-2-methylbutanoyl-CoA + NAD+ <=> 2-Methylacetoacetyl-CoA + NADH + H+ (R04203, EC 1.1.1.35). Catalysed by 3-hydroxyacyl-CoA dehydrogenase / enoyl-CoA hydratase / 3-hydroxybutyryl-CoA epimerase: CSW64_01525.
(2S,3S)-3-Hydroxy-2-methylbutanoyl-CoA <=> 2-Methylbut-2-enoyl-CoA. (2S,3S)-3-Hydroxy-2-methylbutanoyl-CoA <=> 2-Methylbut-2-enoyl-CoA + H2O (R04204, EC 4.2.1.17). Catalysed by 3-hydroxyacyl-CoA dehydrogenase / enoyl-CoA hydratase / 3-hydroxybutyryl-CoA epimerase: CSW64_01525.
2-Methylbut-2-enoyl-CoA <=> (S)-2-Methylbutanoyl-CoA. (S)-2-Methylbutanoyl-CoA + Acceptor <=> 2-Methylbut-2-enoyl-CoA + Reduced acceptor (R03172, EC 1.3.8.7). Catalysed by acyl-CoA dehydrogenase: CSW64_01625, CSW64_02455, CSW64_03190, CSW64_04010, CSW64_04605, CSW64_14380, CSW64_18085, CSW64_18755.
O-1-Alk-1-enyl-2-acyl-sn-glycero-3-phosphoethanolamine <=> 1-Alkenyl-2-acylglycerol. O-1-Alk-1-enyl-2-acyl-sn-glycero-3-phosphoethanolamine + H2O <=> 1-Alkenyl-2-acylglycerol + Ethanolamine phosphate (R07381, EC 3.1.4.3). Catalysed by phospholipase C: CSW64_16655.
N-Acetyl-D-galactosaminyl-(N-acetylneuraminyl)-D-galactosyl-D-glucosylceramide <=> GM3. N-Acetyl-D-galactosaminyl-(N-acetylneuraminyl)-D-galactosyl-D-glucosylceramide + H2O <=> GM3 + N-Acetyl-D-galactosamine (R04586, EC 3.2.1.52). Catalysed by hexosaminidase: CSW64_16295, CSW64_17900.
Phenylpropanoate <=> cis-3-(Carboxy-ethyl)-3,5-cyclo-hexadiene-1,2-diol. Phenylpropanoate + Oxygen + NADH + H+ <=> cis-3-(Carboxy-ethyl)-3,5-cyclo-hexadiene-1,2-diol + NAD+ (R06782, EC 1.14.12.19). Catalysed by 3-phenylpropionate/trans-cinnamate dioxygenase ferredoxin reductase component: CSW64_21220.
5-Hydroxyindoleacetaldehyde <=> 5-Hydroxyindoleacetate. 5-Hydroxyindoleacetaldehyde + NAD+ + H2O <=> 5-Hydroxyindoleacetate + H+ + NADH (R04903, EC 1.2.1.3). Catalysed by aldehyde dehydrogenase (NAD+): CSW64_17620.
5-Hydroxykynurenamine <=> 4,6-Dihydroxyquinoline. 5-Hydroxykynurenamine + H2O + Oxygen <=> 4,6-Dihydroxyquinoline + Ammonia + Hydrogen peroxide + H2O (R04908, EC 1.4.3.4). Catalysed by monoamine oxidase: CSW64_16195.
Se-Methyl-L-selenocysteine <=> Methaneselenol. Se-Methyl-L-selenocysteine + H2O <=> Pyruvate + Ammonia + Methaneselenol (R09366, EC 4.4.1.1). Catalysed by cystathionine gamma-lyase: CSW64_01375.
L-Selenocystathionine <=> Selenohomocysteine. L-Selenocystathionine + H2O <=> Selenohomocysteine + Ammonia + Pyruvate (R04941, EC 4.4.1.13). Catalysed by cysteine-S-conjugate beta-lyase: metC.
Selenohomocysteine <=> L-Selenomethionine. Selenohomocysteine + 5-Methyltetrahydropteroyltri-L-glutamate <=> L-Selenomethionine + Tetrahydropteroyltri-L-glutamate (R09365, EC 2.1.1.13, 2.1.1.14). Catalysed by 5-methyltetrahydrofolate--homocysteine methyltransferase: CSW64_07070, CSW64_07085; 5-methyltetrahydropteroyltriglutamate--homocysteine methyltransferase: CSW64_06700, CSW64_18000.
L-Selenomethionine <=> Methaneselenol. L-Selenomethionine + H2O <=> Methaneselenol + Ammonia + 2-Oxobutanoate (R04770, EC 4.4.1.1). Catalysed by cystathionine gamma-lyase: CSW64_01375.
L-Selenomethionine <=> Selenomethionyl-tRNA(Met). ATP + L-Selenomethionine + tRNA(Met) <=> AMP + Diphosphate + Selenomethionyl-tRNA(Met) (R04773, EC 6.1.1.10). Catalysed by methionyl-tRNA synthetase: CSW64_09010.
GA2 <=> Lactosylceramide. GA2 + H2O <=> Lactosylceramide + N-Acetyl-D-galactosamine (R03492, EC 3.2.1.52). Catalysed by hexosaminidase: CSW64_16295, CSW64_17900.
2',3'-Cyclic GMP <=> Guanosine 3'-phosphate. 2',3'-Cyclic GMP + H2O <=> Guanosine 3'-phosphate (R05135, EC 3.1.4.16). Catalysed by 2',3'-cyclic-nucleotide 2'-phosphodiesterase: CSW64_02830.
Guanosine 3'-phosphate <=> Guanosine. Guanosine 3'-phosphate + H2O <=> Guanosine + Orthophosphate (R02148, EC 3.1.3.6). Catalysed by 5'/3'-nucleotidase: CSW64_08590.
trans-3-Chloroacrylic acid <=> trans-3-Chloroallyl aldehyde. trans-3-Chloroallyl aldehyde + H2O <=> trans-3-Chloroacrylic acid + 2 H+ (R05237, EC 1.2.1.3). Catalysed by aldehyde dehydrogenase (NAD+): CSW64_17620.
trans-3-Chloroallyl aldehyde <=> trans-3-Chloro-2-propene-1-ol. trans-3-Chloro-2-propene-1-ol + NAD+ <=> trans-3-Chloroallyl aldehyde + NADH + H+ (R05233, EC 1.1.1.1). Catalysed by S-(hydroxymethyl)glutathione dehydrogenase / alcohol dehydrogenase: CSW64_03820, CSW64_06135.
trans-3-Chloro-2-propene-1-ol <=> trans-1,3-Dichloropropene. trans-1,3-Dichloropropene + H2O <=> trans-3-Chloro-2-propene-1-ol + Hydrochloric acid (R05367, EC 3.8.1.5). Catalysed by haloalkane dehalogenase: CSW64_08225.
cis-3-Chloroacrylic acid <=> cis-3-Chloroallyl aldehyde. cis-3-Chloroallyl aldehyde + H2O <=> cis-3-Chloroacrylic acid + 2 H+ (R05238, EC 1.2.1.3). Catalysed by aldehyde dehydrogenase (NAD+): CSW64_17620.
cis-3-Chloroallyl aldehyde <=> cis-3-Chloro-2-propene-1-ol. cis-3-Chloro-2-propene-1-ol + NAD+ <=> cis-3-Chloroallyl aldehyde + NADH + H+ (R05234, EC 1.1.1.1). Catalysed by S-(hydroxymethyl)glutathione dehydrogenase / alcohol dehydrogenase: CSW64_03820, CSW64_06135.
cis-3-Chloro-2-propene-1-ol <=> cis-1,3-Dichloropropene. cis-1,3-Dichloropropene + H2O <=> cis-3-Chloro-2-propene-1-ol + Hydrochloric acid (R05368, EC 3.8.1.5). Catalysed by haloalkane dehalogenase: CSW64_08225.
Chloroacetic acid <=> Chloroacetaldehyde. Chloroacetaldehyde + NAD+ + H2O <=> Chloroacetic acid + NADH + H+ (R05286, EC 1.2.1.3). Catalysed by aldehyde dehydrogenase (NAD+): CSW64_17620.
2-Chloroethanol <=> 1,2-Dichloroethane. 1,2-Dichloroethane + H2O <=> 2-Chloroethanol + Hydrochloric acid (R05284, EC 3.8.1.5). Catalysed by haloalkane dehalogenase: CSW64_08225.
Chloroacetic acid <=> Glycolate. Chloroacetic acid + H2O <=> Glycolate + Hydrochloric acid (R05287, EC 3.8.1.2). Catalysed by 2-haloacid dehalogenase: CSW64_02415.
Adipyl-CoA <=> 5-Carboxy-2-pentenoyl-CoA. Adipyl-CoA + FAD <=> 5-Carboxy-2-pentenoyl-CoA + FADH2 (R06943, EC 1.3.99.-). Catalysed by acyl-CoA dehydrogenase: CSW64_15670.
cis-2-Chloro-4-carboxymethylenebut-2-en-1,4-olide <=> 2-Chloromaleylacetate. cis-2-Chloro-4-carboxymethylenebut-2-en-1,4-olide + H2O <=> 2-Chloromaleylacetate (R05511, EC 3.1.1.45). Catalysed by carboxymethylenebutenolidase: CSW64_00470, CSW64_00885, CSW64_04830, CSW64_04835, CSW64_06905.
L-Allothreonine <=> Glycine. L-Allothreonine <=> Glycine + Acetaldehyde (R06171, EC 4.1.2.48). Catalysed by threonine aldolase: CSW64_04005.
3-Fluoro-cis,cis-muconate <=> 4-Fluoromuconolactone (R08116, EC 5.5.1.1). Catalysed by muconate cycloisomerase: CSW64_17465.
4-Fluoromuconolactone <=> 2-Maleylacetate. 4-Fluoromuconolactone + H2O <=> 2-Maleylacetate + Hydrofluoric acid (R08121, EC 3.1.1.45). Catalysed by carboxymethylenebutenolidase: CSW64_00470, CSW64_00885, CSW64_04830, CSW64_04835, CSW64_06905.
(S)-2-Aminobutanoate <=> 2-Oxobutanoate. (S)-2-Aminobutanoate + 2-Oxoglutarate <=> 2-Oxobutanoate + L-Glutamate (R10991, EC 2.6.1.42). Catalysed by branched-chain amino acid aminotransferase: CSW64_00235, CSW64_00535, CSW64_17665.
(S)-2-Aminobutanoate <=> gamma-L-Glutamyl-L-2-aminobutyrate. ATP + L-Glutamate + (S)-2-Aminobutanoate <=> ADP + Orthophosphate + gamma-L-Glutamyl-L-2-aminobutyrate (R10993, EC 6.3.2.2). Catalysed by glutamate---cysteine ligase: CSW64_18430.
gamma-L-Glutamyl-L-2-aminobutyrate <=> Ophthalmate. ATP + gamma-L-Glutamyl-L-2-aminobutyrate + Glycine <=> ADP + Orthophosphate + Ophthalmate (R10994, EC 6.3.2.3). Catalysed by glutathione synthase: gshB.
H. pylori KDO2-lipid IVA <=> Stearoyl-KDO2-lipid IVA. Octadecanoyl-[acyl-carrier protein] + H. pylori KDO2-lipid IVA <=> Stearoyl-KDO2-lipid IVA + Acyl-carrier protein (R12193, EC 2.3.1.-). Catalysed by Kdo2-lipid IVA lauroyltransferase/acyltransferase: CSW64_16860.
Acyl-[acyl-carrier protein] <=> Acyl phosphate. Acyl-[acyl-carrier protein] + Orthophosphate <=> Acyl phosphate + Acyl-carrier protein (R12240, EC 2.3.1.274). Catalysed by phosphate acyltransferase: CSW64_10350.
D-Cysteate <=> Pyruvate. D-Cysteate + H2O <=> Pyruvate + HSO3- + Ammonia (R13759). Catalysed by L-cysteate sulfo-lyase: CSW64_07525.
Acyl-[acyl-carrier protein] + Malonyl-[acyl-carrier protein] <=> 3-Oxoacyl-[acyl-carrier protein] + CO2 + Acyl-carrier protein (R02768, EC 2.3.1.179, 2.3.1.41). Catalysed by 3-oxoacyl-[acyl-carrier-protein] synthase I: CSW64_20855; 3-oxoacyl-[acyl-carrier-protein] synthase II: fabF.
1,3,4,6-Tetrachloro-1,4-cyclohexadiene + H2O <=> 2,4,5-Trichloro-2,5-cyclohexadiene-1-ol + Hydrochloric acid (R05369, EC 3.8.1.5). Catalysed by haloalkane dehalogenase: CSW64_08225.
2,4,5-Trichloro-2,5-cyclohexadiene-1-ol + H2O <=> 2,5-Dichloro-2,5-cyclohexadiene-1,4-diol + Hydrochloric acid (R05370, EC 3.8.1.5). Catalysed by haloalkane dehalogenase: CSW64_08225.

[Other genes on the map]
CSW64_04805: cytochrome b [K00410]
petA (CSW64_04800): ubiquinol-cytochrome c reductase iron-sulfur subunit [K00411; EC 7.1.1.8]
CSW64_04810: cytochrome c1 [K00413]
CSW64_13170: cytochrome bd-I oxidase subunit CydX [K00424; EC 7.1.1.7]
CSW64_02055: F0F1 ATP synthase subunit A [K02108]
CSW64_11705: F0F1 ATP synthase subunit A [K02108]
CSW64_02065: hypothetical protein [K02109]
CSW64_02070: ATP F0F1 synthase subunit B [K02109]
CSW64_02060: F0F1 ATP synthase subunit C [K02110]
CSW64_01645: F0F1 ATP synthase subunit alpha [K02111; EC 7.1.2.2, 7.2.2.1]
atpD (CSW64_01655): F0F1 ATP synthase subunit beta [K02112; EC 7.1.2.2, 7.2.2.1]
CSW64_01640: F0F1 ATP synthase subunit delta [K02113]
atpC (CSW64_01660): ATP synthase F1 subunit epsilon [K02114]
CSW64_01650: F0F1 ATP synthase subunit gamma [K02115]
CSW64_18490: cytochrome c oxidase assembly protein [K02258]
ctaD (CSW64_18475): cytochrome c oxidase subunit I [K02274; EC 7.1.1.9]
coxB (CSW64_18470): cytochrome c oxidase subunit II [K02275; EC 7.1.1.9]
CSW64_18495: cytochrome c oxidase subunit 3 [K02276; EC 7.1.1.9]
cyoC (CSW64_11250): cytochrome o ubiquinol oxidase subunit III [K02299]
cyoD (CSW64_11255): cytochrome o ubiquinol oxidase subunit IV [K02300]
CSW64_16090: penicillin-binding protein [K03587; EC 3.4.16.4]
CSW64_18655: FAD-dependent oxidoreductase [K03885; EC 1.6.5.9]
CSW64_06690: penicillin-binding protein [K05366; EC 2.4.99.28, 3.4.16.4]
CSW64_12580: penicillin-binding protein [K05366; EC 2.4.99.28, 3.4.16.4]
CSW64_21285: penicillin-binding protein [K05366; EC 2.4.99.28, 3.4.16.4]
pbpC (CSW64_01165): penicillin-binding protein 1C [K05367; EC 2.4.99.28]
mrdA (CSW64_15755): penicillin-binding protein 2 [K05515; EC 3.4.16.4]
CSW64_08955: cytochrome c family protein [K08738]
CSW64_19200: cytochrome c family protein [K08738]

[Modules complete in this genome]
Valine/isoleucine biosynthesis, pyruvate => valine / 2-oxobutanoate => isoleucine (M00019)
Serine biosynthesis, glycerate-3P => serine (M00020)
Cysteine biosynthesis, serine => cysteine (M00021)
Tryptophan biosynthesis, chorismate => tryptophan (M00023)
Ornithine biosynthesis, glutamate => ornithine (M00028)
Methionine degradation (M00035)
De novo purine biosynthesis, PRPP + glutamine => IMP (M00048)
Adenine ribonucleotide biosynthesis, IMP => ADP,ATP (M00049)
Guanine ribonucleotide biosynthesis, IMP => GDP,GTP (M00050)
Pyrimidine ribonucleotide biosynthesis, UMP => UDP/UTP,CDP/CTP (M00052)
Deoxyribonucleotide biosynthesis, ADP/GDP/CDP/UDP => dATP/dGTP/dCTP/dUTP (M00053)
beta-Oxidation, acyl-CoA synthesis (M00086)
ADP-LDmanHep biosynthesis, sedoheptulose-7P => ADP-LDmanHep (M00064)
Cytochrome bd ubiquinol oxidase (M00153)
Cysteine biosynthesis, homocysteine + serine => cysteine (M00338)
Histidine degradation, histidine => N-formiminoglutamate => glutamate (M00045)
NADH:quinone oxidoreductase, prokaryotes (M00144)
Succinate dehydrogenase, prokaryotes (M00149)
Citrate cycle, first carbon oxidation, oxaloacetate => 2-oxoglutarate (M00010)
Citrate cycle, second carbon oxidation, 2-oxoglutarate => oxaloacetate (M00011)
Glyoxylate cycle (M00012)
Gluconeogenesis, oxaloacetate => fructose-6P (M00003)
PRPP biosynthesis, ribose-5P => PRPP (M00005)
NAD biosynthesis, aspartate => quinolinate => NAD (M00115)
Glutathione biosynthesis, glutamate => glutathione (M00118)
Pentose phosphate pathway, non-oxidative phase, fructose-6P => ribose-5P (M00007)
Entner-Doudoroff pathway, glucose-6P => glyceraldehyde-3P + pyruvate (M00008)
Citrate cycle (TCA cycle, Krebs cycle) (M00009)
Proline biosynthesis, glutamate => proline (M00015)
Lysine biosynthesis, succinyl-DAP pathway, aspartate => lysine (M00016)
Threonine biosynthesis, aspartate => homoserine => threonine (M00018)
Coenzyme A biosynthesis, pantothenate => CoA (M00120)
Biotin biosynthesis, pimeloyl-ACP/CoA => biotin (M00123)
Lycopene biosynthesis, geranylgeranyl-PP => lycopene (M00097)
Propanoyl-CoA metabolism, propanoyl-CoA => succinyl-CoA (M00741)
Cytochrome bc1 complex respiratory unit (M00151)
Cytochrome c oxidase, prokaryotes (M00155)
UDP-Glc biosynthesis, Glc => UDP-Glc (M00549)
Glycine cleavage system (M00621)
Cytochrome o ubiquinol oxidase (M00417)
Isoleucine biosynthesis, threonine => 2-oxobutanoate => isoleucine (M00570)
F-type ATPase, prokaryotes and chloroplasts (M00157)
Leucine biosynthesis, 2-oxoisovalerate => 2-oxoisocaproate (M00432)
Fatty acid biosynthesis, initiation (M00082)
Fatty acid biosynthesis, elongation (M00083)
CAM (Crassulacean acid metabolism), dark (M00168)
Pyruvate oxidation, pyruvate => acetyl-CoA (M00307)
beta-Oxidation (M00087)
CAM (Crassulacean acid metabolism), light (M00169)
Arginine biosynthesis, ornithine => arginine (M00844)
Lipoic acid biosynthesis, plants and bacteria, octanoyl-ACP => dihydrolipoyl-E2/H (M00881)
Molybdenum cofactor biosynthesis, GTP => molybdenum cofactor (M00880)
Pyrimidine deoxyribonucleotide biosynthesis, UDP => dTTP (M00938)
Proline degradation, proline => glutamate (M00970)
UDP-GlcNAc biosynthesis, prokaryotes, Fru-6P => UDP-GlcNAc (M00909)
UDP-MurNAc biosynthesis, Fru-6P => UDP-MurNAc (M00995)
GDP-DDmanHep biosynthesis, sedoheptulose-7P => GDP-DDmanHep (M01028)
PreQ1 biosynthesis, GTP => 7-Aminomethyl-7-deazaguanine (M00988)
UDP-GlcA/GalA biosynthesis, UDP-Glc => UDP-GlcA => UDP-GalA (M00999)
Zeaxanthin biosynthesis, lycopene => beta-carotene => zeaxanthin (M01045)
GDP-Man biosynthesis, Fru-6P => GDP-Man (M01000)

[Related pathways]
Glycolysis / Gluconeogenesis; Citrate cycle (TCA cycle); Pentose phosphate pathway; Pentose and glucuronate interconversions; Fructose and mannose metabolism; Galactose metabolism; Ascorbate and aldarate metabolism; Fatty acid biosynthesis; Fatty acid degradation; Mycolic acid biosynthesis; Ubiquinone and other terpenoid-quinone biosynthesis; Oxidative phosphorylation; Arginine biosynthesis; Purine metabolism; Pyrimidine metabolism; Alanine, aspartate and glutamate metabolism; Glycine, serine and threonine metabolism; Monobactam biosynthesis; Cysteine and methionine metabolism; Valine, leucine and isoleucine degradation; Valine, leucine and isoleucine biosynthesis; Lysine biosynthesis; Lysine degradation; Penicillin and cephalosporin biosynthesis; Arginine and proline metabolism; Carbapenem biosynthesis; Histidine metabolism; Tyrosine metabolism; Phenylalanine metabolism; Chlorocyclohexane and chlorobenzene degradation; Benzoate degradation; Fluorobenzoate degradation; Tryptophan metabolism; Phenylalanine, tyrosine and tryptophan biosynthesis; Novobiocin biosynthesis; beta-Alanine metabolism; Taurine and hypotaurine metabolism; Phosphonate and phosphinate metabolism; Selenocompound metabolism; Cyanoamino acid metabolism; D-Amino acid metabolism; Glutathione metabolism; Starch and sucrose metabolism; Other glycan degradation; Amino sugar and nucleotide sugar metabolism; Streptomycin biosynthesis; Lipopolysaccharide biosynthesis; Biosynthesis of various nucleotide sugars; Exopolysaccharide biosynthesis; Peptidoglycan biosynthesis; Teichoic acid biosynthesis; Glycerolipid metabolism; Inositol phosphate metabolism; Glycerophospholipid metabolism; alpha-Linolenic acid metabolism; Sphingolipid metabolism; Pyruvate metabolism; Dioxin degradation; Xylene degradation; Toluene degradation; Chloroalkane and chloroalkene degradation; Naphthalene degradation; Aminobenzoate degradation; Glyoxylate and dicarboxylate metabolism; Nitrotoluene degradation; Propanoate metabolism; Styrene degradation; Butanoate metabolism; C5-Branched dibasic acid metabolism; One carbon pool by folate; Methane metabolism; Carbon fixation by Calvin cycle; Other carbon fixation pathways; Thiamine metabolism; Riboflavin metabolism; Vitamin B6 metabolism; Nicotinate and nicotinamide metabolism; Pantothenate and CoA biosynthesis; Biotin metabolism; Lipoic acid metabolism; Folate biosynthesis; Porphyrin metabolism; Terpenoid backbone biosynthesis; Limonene degradation; Carotenoid biosynthesis; Pinene, camphor and geraniol degradation; Nitrogen metabolism; Sulfur metabolism; Caprolactam degradation; Degradation of flavonoids; Steroid degradation; Biosynthesis of various plant secondary metabolites; Biosynthesis of unsaturated fatty acids; Biosynthesis of vancomycin group antibiotics
